Organism: Mus musculus
Category: Metabolic

## Reactions
1. NADH + Dihydroxyacetone phosphate + Hydrogen Ion => NAD + Glycerol 3-phosphate; catalysed by Glycerol-3-phosphate dehydrogenase [NAD(+)], cytoplasmic (Gpd1)
2. Pentadecanoyl-CoA + Glycerol 3-phosphate => Coenzyme A + LPA(15:0/0:0); catalysed by Glycerol-3-phosphate acyltransferase 1, mitochondrial (Gpam)
3. Transport: LPA(15:0/0:0) [Mitochondrial Outer Membrane] => LPA(15:0/0:0) [Endoplasmic Reticulum Membrane]
4. Stearoyl-CoA + LPA(15:0/0:0) => Coenzyme A + PA(15:0/18:0); catalysed by 1-acyl-sn-glycerol-3-phosphate acyltransferase beta (Agpat2)
5. PA(15:0/18:0) + Water => DG(15:0/18:0/0:0) + Phosphate; catalysed by Phosphatidate phosphatase LPIN1 (Lpin1)
6. DG(15:0/18:0/0:0) + Eicosadienoyl-CoA => Coenzyme A + TG(15:0/18:0/20:2(11Z,14Z)); catalysed by Diacylglycerol O-acyltransferase 1 (Dgat1)

## Linked pathways
Glycolysis via Dihydroxyacetone phosphate

## Proteins
Diacylglycerol O-acyltransferase 1 (Dgat1, Q9Z2A7); Glycerol-3-phosphate acyltransferase 1, mitochondrial (Gpam, Q61586); Phosphatidate phosphatase LPIN1 (Lpin1, Q91ZP3); 1-acyl-sn-glycerol-3-phosphate acyltransferase beta (Agpat2, Q8K3K7); Glycerol-3-phosphate dehydrogenase [NAD(+)], cytoplasmic (Gpd1, P13707)

## Metabolites
Coenzyme A; DG(15:0/18:0/0:0); Dihydroxyacetone phosphate; Eicosadienoyl-CoA; Glycerol 3-phosphate; Hydrogen Ion; LPA(15:0/0:0); NAD; NADH; PA(15:0/18:0); Pentadecanoyl-CoA; Phosphate; Stearoyl-CoA; TG(15:0/18:0/20:2(11Z,14Z)); Water

## Summary
A triglyceride (TG, triacylglycerol, TAG, or triacylglyceride) is an ester derived from glycerol and three fatty acids. Triglycerides are the main constituents of body fat in humans and other animals, as well as vegetable fat. They are also present in the blood to enable the bidirectional transference of adipose fat and blood glucose from the liver, and are a major component of human skin oils (Wikipedia). De novo biosynthesis of triglycerides is also known as the phosphatidic acid pathway, and it is mainly associated with the liver and adipose tissue. All membrane-localized enzymes are coloured dark green in the image. First, dihydroxyacetone phosphate (or glycerone phosphate) from glycolysis is used by the cytosolic enzyme glycerol-3-phosphate dehydrogenase [NAD(+)] to synthesize sn-glycerol 3-phosphate. Second, the mitochondrial outer membrane enzyme glycerol-3-phosphate acyltransferase esterifies an acyl-group to the sn-1 position of sn-glycerol 3-phosphate to form 1-acyl-sn-glycerol 3-phosphate (lysophosphatidic acid or LPA). The next three steps are localized to the endoplasmic reticulum membrane. The enzyme 1-acyl-sn-glycerol-3-phosphate acyltransferase converts LPA into phosphatidic acid (1,2-diacyl-sn-glycerol 3-phosphate) by esterifying an acyl-group to the sn-2 position of the glycerol backbone. Next, magnesium-dependent phosphatidate phosphatase catalyzes the conversion of phosphatidic acid into diacylglycerol. Last, the enzyme diacylglycerol O-acyltransferase synthesizes triacylglycerol from diacylglycerol and a fatty acyl-CoA.

Pathway: De Novo Triacylglycerol Biosynthesis TG(15:0/18:0/20:2(11Z,14Z)) (SMP0064831, PW065841)